One subsystem of filtered-Reactions.tbl (DriesClose/Validation-PaRMMoSaHN), a genome-scale metabolic model of an organism or community that the file does not name: 7 reactions and 2 genes.

- PRPP + Adenine → PPi + H+ + AMP in the cytosol. AMP:diphosphate phospho-D-ribosyltransferase (EC 2.4.2.8), encoded by BCPNCO_11640 or BCPNCO_16360. KEGG R00190; MetaNetX MNXR95482.
- PRPP + HYXN → PPi + H+ + IMP in the cytosol. IMP:diphosphate phospho-D-ribosyltransferase (EC 2.4.2.8), encoded by BCPNCO_16360. KEGG R01132; MetaNetX MNXR100752.
- PRPP + Guanine → PPi + H+ + GMP in the cytosol. GMP:diphosphate 5-phospho-alpha-D-ribosyltransferase (EC 2.4.2.8), encoded by BCPNCO_11640 or BCPNCO_16360. KEGG R01229; MetaNetX MNXR100409.
- PRPP + XAN → PPi + H+ + XMP in the cytosol. XMP:pyrophosphate phosphoribosyltransferase (EC 2.4.2.8), encoded by BCPNCO_16360. KEGG R02142; MetaNetX MNXR105243.
- PRPP + Mercaptopurine ⇌ PPi + 6-Thioinosine 5'-monophosphate in the cytosol. 6-thioinosine 5'-monophosphate:diphosphate phospho-D-ribosyltransferase (EC 2.4.2.8), encoded by BCPNCO_16360. KEGG R08237; MetaNetX MNXR95099.
- PRPP + 6-Methylmercaptopurine → PPi + 6-Methylthioinosine-5'-monophosphate in the cytosol. 6-methylthiopurine 5'-monophosphate ribonucleotide:diphosphate phospho-D-ribosyltransferase (EC 2.4.2.8), encoded by BCPNCO_16360. KEGG R08238; MetaNetX MNXR111796.
- PRPP + Thioguanine ⇌ PPi + 6-Thioguanosine monophosphate in the cytosol. 6-thioguanosine monophosphate:diphosphate phospho-D-ribosyltransferase (EC 2.4.2.8), encoded by BCPNCO_16360. KEGG R08245; MetaNetX MNXR104799.

Subsystem: guanine and guanosine salvage II